One subsystem of 119857.297 (emmamglass/PATHGENN), a genome-scale metabolic model of Francisella tularensis subsp. holarctica: 3 reactions and 2 genes.
The model file names no subsystems; reactions are grouped by the subsystem or pathway that their identifiers have in BiGG, VMH, KEGG or MetaCyc, so a group may be only a fragment of its pathway.
Identifiers like ftw:FTW_0938 are KEGG genes, often of other species, which seem to stand in for this genome's matching genes.

1. ATP:lipoate adenylyltransferase, EC 2.7.7.63
   (R)-Lipoic acid + ATP => PPi + Lipoyl-AMP  (cytosol)
   Genes: ftu:FTT_0690c

2. rxn07585, EC 2.7.7.63
   Lipoyl-AMP + Apoprotein <=> AMP + 2 H+ + Protein N6-(lipoyl)lysine  (cytosol)
   Genes: ftu:FTT_0690c

3. octanoyl-[acp]:protein N6-octanoyltransferase, EC 2.3.1.181
   Apoprotein + Octanoyl-ACP <=> Protein N6-(octanoyl)lysine + H+ + ACP  (cytosol)
   Genes: ftw:FTW_0938

Genes: ftu:FTT_0690c, ftw:FTW_0938

Subsystem: Lipoic acid metabolism